Cardiolipin Biosynthesis CL(18:2(9Z,12Z)/22:5(4Z,7Z,10Z,13Z,16Z)/16:1(9Z)/20:5(5Z,8Z,11Z,14Z,17Z)) (SMP0218533)

Organism: Homo sapiens
Category: Metabolic

Summary:
Cardiolipin (CL) is an important component of the inner mitochondrial membrane where it constitutes about 20% of the total lipid composition. It is essential for the optimal function of numerous enzymes that are involved in mitochondrial energy metabolism (Wikipedia). Cardiolipin biosynthesis occurs mainly in the mitochondria, but there also exists an alternative synthesis route for CDP-diacylglycerol that takes place in the endoplasmic reticulum. This second route may supplement this pathway. All membrane-localized enzymes are coloured dark green in the image. First, dihydroxyacetone phosphate (or glycerone phosphate) from glycolysis is used by the cytosolic enzyme glycerol-3-phosphate dehydrogenase [NAD(+)] to synthesize sn-glycerol 3-phosphate. Second, the mitochondrial outer membrane enzyme glycerol-3-phosphate acyltransferase esterifies an acyl-group to the sn-1 position of sn-glycerol 3-phosphate to form 1-acyl-sn-glycerol 3-phosphate (lysophosphatidic acid or LPA). Third, the enzyme 1-acyl-sn-glycerol-3-phosphate acyltransferase converts LPA into phosphatidic acid (PA or 1,2-diacyl-sn-glycerol 3-phosphate) by esterifying an acyl-group to the sn-2 position of the glycerol backbone. PA is then transferred to the inner mitochondrial membrane to continue cardiolipin synthesis. Fourth, magnesium-dependent phosphatidate cytidylyltransferase catalyzes the conversion of PA into CDP-diacylglycerol. Fifth, CDP-diacylglycerol--glycerol-3-phosphate 3-phosphatidyltransferase synthesizes phosphatidylglycerophosphate (PGP). Sixth, phosphatidylglycerophosphatase and protein-tyrosine phosphatase dephosphorylates PGP to form phosphatidylglycerol (PG). Last, cardiolipin synthase catalyzes the synthesis of cardiolipin by transferring a phosphatidyl group from a second CDP-diacylglycerol to PG. It requires a divalent metal cation cofactor.

References:
PMID 16678169, PMID 21173190, PMID 22409430, PMID 18238778, PMID 16460752, PMID 24549054, PMID 7772607, PMID 14702039, PMID 17974005